One subsystem of AGORA2 Bacteroides nov ERR2221405, a genome-scale metabolic model of Bacteroides nov ERR2221405, version 2.01: 20 reactions and 21 genes.

1. Deoxyribokinase, EC 2.7.1.15
   ATP + 2-deoxy-D-ribose -> 2-deoxy-D-ribose 5-phosphate(2-) + ADP + proton  (cytosol)
   Genes: ERR2221405.contigs.RAST.CDS.1998 or ERR2221405.contigs.RAST.CDS.1980
   Rhea 30874; KEGG R02750; MetaNetX MNXR97781

2. 2-Deoxy-D-ribose-5-phosphate acetaldehyde-lyase, EC 4.1.2.4
   2-deoxy-D-ribose 5-phosphate(2-) <-> Acetaldehyde + Glyceraldehyde 3-phosphate  (cytosol)
   Genes: ERR2221405.contigs.RAST.CDS.750 or ERR2221405.contigs.RAST.CDS.4146
   MetaNetX MNXR50871

3. 2-dehydro-3-deoxy-D-gluconate-6-phosphate, EC 4.1.2.14
   2-Dehydro-3-deoxy-D-gluconate 6-phosphate <-> Glyceraldehyde 3-phosphate + Pyruvate  (cytosol)
   Genes: ERR2221405.contigs.RAST.CDS.613 and ERR2221405.contigs.RAST.CDS.613
   MetaNetX MNXR55318

4. Transaldolase, EC 2.2.1.2
   Glyceraldehyde 3-phosphate + Sedoheptulose 7-phosphate <-> D-Erythrose 4-phosphate + D-Fructose 6-phosphate  (cytosol)
   Genes: ERR2221405.contigs.RAST.CDS.4711
   KEGG R01827; MetaNetX MNXR104715

5. Sedoheptulose 1,7-bisphosphate D-glyceraldehyde-3-phosphate-lyase, EC 4.1.2.13
   Sedoheptulose 1,7-bisphosphate <-> Dihydroxyacetone phosphate + D-Erythrose 4-phosphate  (cytosol)
   Genes: ERR2221405.contigs.RAST.CDS.4663 or ERR2221405.contigs.RAST.CDS.4710
   MetaNetX MNXR2186

6. Transketolase, EC 2.2.1.1
   D-Erythrose 4-phosphate + D-xylulose 5-phosphate(2-) <-> D-Fructose 6-phosphate + Glyceraldehyde 3-phosphate  (cytosol)
   Genes: ERR2221405.contigs.RAST.CDS.3301
   KEGG R01830; MetaNetX MNXR104869

7. Transketolase, EC 2.2.1.1
   alpha-D-Ribose 5-phosphate + D-xylulose 5-phosphate(2-) <-> Glyceraldehyde 3-phosphate + Sedoheptulose 7-phosphate  (cytosol)
   Genes: ERR2221405.contigs.RAST.CDS.3301
   MetaNetX MNXR104868

8. ATPSedoheptulose 7-phosphate 1-phosphotransferase, EC 2.7.1.11
   ATP + Sedoheptulose 7-phosphate -> ADP + proton + Sedoheptulose 1,7-bisphosphate  (cytosol)
   Genes: ERR2221405.contigs.RAST.CDS.855 or ERR2221405.contigs.RAST.CDS.2789
   MetaNetX MNXR4174

9. beta-D-Glucose-6-phosphateNADP+ 1-oxoreductase, EC 1.1.1.49
   beta-D-glucose 6-phosphate + Nicotinamide adenine dinucleotide phosphate <-> 6-phospho-D-glucono-1,5-lactone + proton + Nicotinamide adenine dinucleotide phosphate - reduced  (cytosol)
   Genes: ERR2221405.contigs.RAST.CDS.1010
   MetaNetX MNXR2456

10. 6-Phosphogluconolactonase, EC 3.1.1.31
   6-phospho-D-glucono-1,5-lactone + Water -> 6-Phospho-D-gluconate + proton  (cytosol)
   Genes: ERR2221405.contigs.RAST.CDS.1011
   Rhea 12559; KEGG R02035; MetaNetX MNXR102539

11. Phosphogluconate Dehydrogenase, EC 1.1.1.351, 1.1.1.44
   6-Phospho-D-gluconate + Nicotinamide adenine dinucleotide phosphate -> Carbon dioxide + Nicotinamide adenine dinucleotide phosphate - reduced + D-ribulose 5-phosphate(2-)  (cytosol)
   Genes: ERR2221405.contigs.RAST.CDS.1009
   Rhea 10119; KEGG R01528; MetaNetX MNXR100389

12. Ribulose 5-Phosphate 3-Epimerase, EC 5.1.3.1
   D-ribulose 5-phosphate(2-) <-> D-xylulose 5-phosphate(2-)  (cytosol)
   Genes: ERR2221405.contigs.RAST.CDS.3759
   KEGG R01529; MetaNetX MNXR104083

13. Ribose-5-Phosphate Isomerase, EC 5.3.1.6
   alpha-D-Ribose 5-phosphate <-> D-ribulose 5-phosphate(2-)  (cytosol)
   Genes: ERR2221405.contigs.RAST.CDS.2820 or ERR2221405.contigs.RAST.CDS.3302
   MetaNetX MNXR104084

14. phosphogluconate dehydrogenase, NAD-dependent
   6-Phospho-D-gluconate + Nicotinamide adenine dinucleotide -> Carbon dioxide + Nicotinamide adenine dinucleotide - reduced + D-ribulose 5-phosphate(2-)  (cytosol)
   Genes: ERR2221405.contigs.RAST.CDS.1009
   MetaNetX MNXR22552

15. glucose 6-phosphate dehydrogenase
   D-Glucose 6-phosphate + Nicotinamide adenine dinucleotide phosphate -> 6-phospho-D-glucono-1,5-lactone + proton + Nicotinamide adenine dinucleotide phosphate - reduced  (cytosol)
   Genes: ERR2221405.contigs.RAST.CDS.1010

16. Ribokinase, EC 2.7.1.15
   ATP + D-ribose -> ADP + proton + alpha-D-Ribose 5-phosphate  (cytosol)
   Genes: ERR2221405.contigs.RAST.CDS.1980 or ERR2221405.contigs.RAST.CDS.1998
   MetaNetX MNXR103431

17. Phosphoribosylpyrophosphate Synthetase, EC 2.7.6.1
   ATP + alpha-D-Ribose 5-phosphate <-> AMP + proton + 5-Phospho-alpha-D-ribose 1-diphosphate  (cytosol)
   Genes: ERR2221405.contigs.RAST.CDS.816
   MetaNetX MNXR103215

18. D-Ribulokinase, EC 2.7.1.47
   ATP + D-ribulose -> ADP + proton + D-ribulose 5-phosphate(2-)  (cytosol)
   Genes: ERR2221405.contigs.RAST.CDS.3298

19. L-ribulokinase (L-ribulose), EC 2.7.1.16
   ATP + L-Ribulose -> ADP + proton + L-Ribulose 5-phosphate  (cytosol)
   Genes: ERR2221405.contigs.RAST.CDS.3298
   MetaNetX MNXR5448

20. Xylulokinase, EC 2.7.1.17
   ATP + D-xylulose -> ADP + proton + D-xylulose 5-phosphate(2-)  (cytosol)
   Genes: ERR2221405.contigs.RAST.CDS.3181 or ERR2221405.contigs.RAST.CDS.4144
   KEGG R01639; MetaNetX MNXR105255

Subsystem: Pentose phosphate pathway